AGORA2 Moraxella catarrhalis 7169: Butanoate metabolism
Organism: Moraxella catarrhalis 7169
4 reactions and 4 genes.
Reactions are grouped by the subsystem they have in other AGORA2 strains.

1. (S)-3-Hydroxybutanoyl-coa[c] 3-epimerase, EC 5.1.2.3
   (S)-3-hydroxybutanoyl-CoA(4-) <-> (R)-3-hydroxybutanoyl-CoA(4-)  (cytoplasm)
   Genes: E9G_RS01820 or E9G_RS01820

2. acyl-CoA dehydrogenase (butanoyl-CoA), EC 1.3.8.1
   crotonoyl-CoA(4-) + proton + Nicotinamide adenine dinucleotide - reduced <-> Butanoyl-CoA + Nicotinamide adenine dinucleotide  (cytoplasm)
   Genes: E9G_RS01615

3. (S,S)-Butane-2,3-diol:NAD+ oxidoreductase, EC 1.1.1.76
   (S,S)-2,3-Butanediol + Nicotinamide adenine dinucleotide <-> (S)-Acetoin + proton + Nicotinamide adenine dinucleotide - reduced  (cytoplasm)
   Genes: E9G_RS01055

4. succinate-semialdehyde dehydrogenase (NADP), reversible, EC 1.2.1.16
   Water + Nicotinamide adenine dinucleotide phosphate + Succinic semialdehyde <-> 2 proton + Nicotinamide adenine dinucleotide phosphate - reduced + Succinate  (cytoplasm)
   Genes: E9G_RS05150

Genes: E9G_RS01820, E9G_RS01615, E9G_RS01055, E9G_RS05150